Gut microbiome atlas model msp_0132: Sphingolipid metabolism
Organism: Coprobacillus cateniformis (metagenomic species pangenome msp_0132)
4 reactions.
The model file names no subsystems; reactions are grouped by the subsystem or pathway that their identifiers have in BiGG, VMH, KEGG or MetaCyc, so a group may be only a fragment of its pathway.

reaction | equation | compartment | EC | gene rule | PMID
beta-D-Galactosyl-1,4-beta-D-glucosylceramide galactohydrolase | H2O + LacCer => beta D-Galactose + Glucocerebroside | cytosol | 3.2.1.23 | - | -
Acylneuraminyl hydrolase | H2O + GM4 => Neu5Ac + Cerebroside | cytosol | 3.2.1.18 | - | -
beta-D-Galactosyl-1,4-beta-D-glucosylceramide galactohydrolase | H2O + LacCer => Galactose + Glucocerebroside | cytosol | 3.2.1.23 | - | -
Digalactosylceramide galactohydrolase | H2O + Digalactosylceramide => Galactose + Cerebroside | cytosol | 3.2.1.22 | - | -